One subsystem of AGORA2 Citrobacter freundii ATCC 8090, a genome-scale metabolic model of Citrobacter freundii ATCC 8090, version 2.01: 17 reactions and 26 genes.

- (S)-propane-1,2-diol → H2O + Propanal in the cytosol. S Propane 1 2 diol dehydratase (EC 4.2.1.28), encoded by ((g.23271.CDS.2463)) or ((g.23271.CDS.2747)) or ((g.23271.CDS.2548)).
- 2-Hydroxybutyrate + NAD+ ⇌ 2-Oxobutanoate + H+ + NADH in the cytosol. 2-Hydroxybutyrate:NAD+ Oxidoreductase (EC 1.1.1.27), encoded by g.23271.CDS.1462.
- 2-Oxobutanoate + CoA → Formate + Propanoyl-CoA in the cytosol. 2-Oxobutanoate formate lyase (EC 2.3.1.54), encoded by ((g.23271.CDS.3982 or g.23271.CDS.1068 or g.23271.CDS.4508 or g.23271.CDS.1937)) or ((g.23271.CDS.4508)).
- H2O + Oxaloacetate + Propanoyl-CoA → 2-methylcitrate(3-) + CoA + H+ in the cytosol. 2-Methylcitrate Synthase (EC 2.3.3.5), encoded by ((g.23271.CDS.2326)) or ((g.23271.CDS.4228)).
- 2-methylcitrate(3-) → (Z)-but-2-ene-1,2,3-tricarboxylate + H2O in the cytosol. 2-methylcitrate dehydratase (EC 4.2.1.79), encoded by g.23271.CDS.2234.
- (Z)-but-2-ene-1,2,3-tricarboxylate + H2O → (2S,3R)-3-hydroxybutane-1,2,3-tricarboxylate in the cytosol. 2-methylisocitrate dehydratase (EC 4.2.1.99), no gene assigned.
- (2S,3R)-3-hydroxybutane-1,2,3-tricarboxylate ⇌ Pyruvate + Succinate in the cytosol. methylisocitrate lyase (EC 4.1.3.30), encoded by g.23271.CDS.2181.
- Malonyl-CoA + Pyruvate ⇌ Acetyl-CoA + Oxaloacetate in the cytosol. Malonyl CoA pyruvate carboxytransferase, encoded by g.23271.CDS.2800.
- (S)-methylmalonyl-CoA(5-) + Pyruvate ⇌ Oxaloacetate + Propanoyl-CoA in the cytosol. S 2 Methyl 3 oxopropanoyl CoA pyruvate carboxyltransferase, encoded by g.23271.CDS.2800.
- phosphate + Propanoyl-CoA → CoA + Propanoyl phosphate in the cytosol. Phosphate acetyltransferase (EC 2.3.1.8), encoded by g.23271.CDS.2848.
- ADP + Propanoyl phosphate ⇌ ATP + Propionate in the cytosol. Propionate kinase (EC 2.7.2.1), encoded by ((g.23271.CDS.2561 or g.23271.CDS.4518)) or ((g.23271.CDS.4518)) or ((g.23271.CDS.2338)) or ((g.23271.CDS.4518)).
- ATP + CoA + Propionate → ADP + phosphate + Propanoyl-CoA in the cytosol. Acetate Coenzyme A Ligase (ADP-Forming) (EC 6.2.1.13), encoded by (g.23271.CDS.2140) and (g.23271.CDS.3121).
- ATP + CoA + Propionate → AMP + Propanoyl-CoA + Diphosphate in the cytosol. Acetyl Coenzyme A Synthase (Propionate) (EC 6.2.1.17), encoded by g.23271.CDS.2140.
- 3-hydroxypropionate + NAD+ ⇌ H+ + 3-oxopropanoate + NADH in the cytosol. 3-Hydroxypropionate Dehydrogenase (EC 1.1.1.59), encoded by g.23271.CDS.4.
- CoA + 3-oxopropanoate + NADP+ ⇌ H+ + Malonyl-CoA + NADPH in the cytosol. 3-Oxopropanoate:NADP+ oxidoreductase (decarboxylating, CoA-acetylating), encoded by g.23271.CDS.2309 or g.23271.CDS.1071.
- Acetoacetate + ATP + CoA → Acetoacetyl-CoA + AMP + Diphosphate in the cytosol. Acetoacetyl Coenzyme A:Acetate Coa-Transferase (EC 6.2.1.16), encoded by g.23271.CDS.4691 or g.23271.CDS.4565 or g.23271.CDS.770.
- Succinyl-CoA ⇌ (R)-methylmalonyl-CoA(5-) in the cytosol. Methylmalonyl-CoA mutase (EC 5.4.99.2), encoded by g.23271.CDS.1933.

Subsystem: Propanoate metabolism